A KEGG organism pathway
Organism: Mycoplasmopsis felis (Prokaryotes > Bacteria > Mycoplasmatota > Mycoplasmopsis)
Projected from a reference pathway through KEGG orthologs, so not all of it need apply to this organism.

Reactions
  2-Oxoglutarate => Succinyl-CoA. 2-Oxoglutarate + CoA + NAD+ <=> Succinyl-CoA + CO2 + NADH + H+ (R08549, EC 1.2.1.105). Catalysed by dihydrolipoyl dehydrogenase: pdhD (JPM2_1020).
  2-Oxoadipate => Glutaryl-CoA. 2-Oxoadipate + CoA + NAD+ <=> Glutaryl-CoA + CO2 + NADH + H+ (R01933, EC 1.2.1.-). Catalysed by dihydrolipoyl dehydrogenase: pdhD.
  Pyruvate => Acetyl-CoA. Pyruvate + CoA + NAD+ <=> Acetyl-CoA + CO2 + NADH + H+ (R00209, EC 1.2.1.104). Catalysed by dihydrolipoyl dehydrogenase: pdhD.
  3-Methyl-2-oxobutanoic acid => 2-Methylpropanoyl-CoA. 3-Methyl-2-oxobutanoic acid + CoA + NAD+ <=> 2-Methylpropanoyl-CoA + CO2 + NADH + H+ (R01210, EC 1.2.1.25). Catalysed by dihydrolipoyl dehydrogenase: pdhD.
  (S)-3-Methyl-2-oxopentanoic acid => (S)-2-Methylbutanoyl-CoA. (S)-3-Methyl-2-oxopentanoic acid + CoA + NAD+ <=> (S)-2-Methylbutanoyl-CoA + CO2 + NADH + H+ (R03171, EC 1.2.1.25). Catalysed by dihydrolipoyl dehydrogenase: pdhD.
  4-Methyl-2-oxopentanoate => 3-Methylbutanoyl-CoA. 4-Methyl-2-oxopentanoate + CoA + NAD+ <=> 3-Methylbutanoyl-CoA + CO2 + NADH + H+ (R01651, EC 1.2.1.25). Catalysed by dihydrolipoyl dehydrogenase: pdhD.

This pathway is 2-Oxocarboxylic acid metabolism - Mycoplasmopsis felis.
KEGG pathway mfel01210
Class: Pathway map
